Tryptophan metabolism - Bacillus amyloliquefaciens IT-45
KEGG pathway bami00380
Organism: Bacillus amyloliquefaciens IT-45 (Prokaryotes > Bacteria > Bacilli > Bacillus)
The steps and any description are KEGG's general ones. This genome's genes are matched to them by orthology.
Class: Metabolism > Amino acid metabolism

## Reactions
  3-Hydroxyanthranilate => Cinnavalininate. 2 3-Hydroxyanthranilate + 4 Oxygen <=> Cinnavalininate + 2 Superoxide + 2 Hydrogen peroxide + 2 H+ (R02670, EC 1.11.1.6). Catalysed by catalase: KSO_000995, KSO_001125, KSO_015340.
  Indole-3-acetaldehyde => Indole-3-acetate. Indole-3-acetaldehyde + NAD+ + H2O <=> Indole-3-acetate + NADH + H+ (R02678, EC 1.2.1.3). Catalysed by aldehyde dehydrogenase (NAD+): KSO_005720, KSO_000645, KSO_009835.
  2-Oxoadipate => Glutaryl-CoA. 2-Oxoadipate + CoA + NAD+ <=> Glutaryl-CoA + CO2 + NADH + H+ (R01933, EC 1.2.1.-). Catalysed by dihydrolipoyl dehydrogenase: acoL (KSO_015645), KSO_008225, KSO_012135; 2-oxoglutarate dehydrogenase E2 component (dihydrolipoamide succinyltransferase): KSO_009805.
  Acetoacetyl-CoA => Acetyl-CoA. 2 Acetyl-CoA <=> CoA + Acetoacetyl-CoA (R00238, EC 2.3.1.9). Catalysed by acetyl-CoA C-acetyltransferase: KSO_008170, KSO_014590.
  5-Hydroxyindoleacetaldehyde => 5-Hydroxyindoleacetate. 5-Hydroxyindoleacetaldehyde + NAD+ + H2O <=> 5-Hydroxyindoleacetate + H+ + NADH (R04903, EC 1.2.1.3). Catalysed by aldehyde dehydrogenase (NAD+): KSO_005720, KSO_000645, KSO_009835.
  Melatonin => 6-Hydroxymelatonin. Melatonin + [Reduced NADPH---hemoprotein reductase] + Oxygen <=> 6-Hydroxymelatonin + [Oxidized NADPH---hemoprotein reductase] + H2O (R03629, EC 1.14.14.1). Catalysed by cytochrome P450 / NADPH-cytochrome P450 reductase: KSO_016080, KSO_007250.
